MetaCyc:pentose phosphate pathway (non-oxidative branch) I in Arabidopsis thaliana
Subsystem of Model Exported from COBRA Toolbox (emilpaulitz/PCM), a genome-scale metabolic model of Arabidopsis thaliana. It holds 3 reactions and 11 genes.

1. D-Ribulose-5-phosphate 3-epimerase (R01529), EC 5.1.3.1
   Ribulose 5-phosphate <-> Xylulose 5-phosphate  (chloroplast)
   Genes: RPE or lcl_NC_003076.8_prot_NP_200949.1_9757 or lcl_NC_003076.8_prot_NP_851240.1_9758
   Rhea 13677, 13678; KEGG R01529; MetaNetX MNXR104083

2. D-Fructose 6-phosphate:D-glyceraldehyde-3-phosphate glycolaldehyde transferase (R01067), EC 2.2.1.1
   D-Fructose 6-phosphate + Glyceraldehyde 3-phosphate <-> 2 H+, proton + Xylulose 5-phosphate + Erythrose 4-phosphate  (chloroplast)
   Genes: AT2G45290 or AT3G60750 or lcl_NC_003071.7_prot_NP_001324258.1_7017 or lcl_NC_003071.7_prot_NP_566041.2_7018 or lcl_NC_003074.8_prot_NP_001190145.1_8944 or lcl_NC_003074.8_prot_NP_567103.1_8943
   Rhea 27626, 27627; KEGG R01067; MetaNetX MNXR106812

3. sedoheptulose-7-phosphate:D-glyceraldehyde-3-phosphate glyceronetransferase (R08575), EC 2.2.1.2
   2 H+, proton + Glyceraldehyde 3-phosphate + Sedoheptulose 7-phosphate <-> D-Fructose 6-phosphate + Erythrose 4-phosphate  (chloroplast)
   Genes: TRA2 or lcl_NC_003076.8_prot_NP_196846.1_2236
   Rhea 17053, 17054; KEGG R08575; MetaNetX MNXR112107